16bestgem Thalassiosira pseudonana: pentose phosphate pathway (oxidative branch) I
Organism: Thalassiosira pseudonana
3 reactions and 14 genes.

1. glucose-6-phosphate 1-dehydrogenase (GLU6PDEHYDROG-RXN)
   D-glucopyranose 6-phosphate + NADP+ -> 6-phospho D-glucono-1,5-lactone + NADPH + H+  (cytosol)
   Genes: (THAPSDRAFT_35186) or (THAPSDRAFT_36419) or (THAPSDRAFT_34514) or (THAPSDRAFT_5080)

2. 6-Phospho-D-glucono-1,5-lactone lactonohydrolase (6PGLUCONOLACT-RXN)
   6-phospho D-glucono-1,5-lactone + H2O -> H+ + D-gluconate 6-phosphate  (cytosol)
   Genes: (THAPSDRAFT_5080) or (THAPSDRAFT_34514) or (THAPSDRAFT_10378) or (THAPSDRAFT_25656) or (THAPSDRAFT_22967)

3. 6-phosphogluconate dehydrogenase (RXN-9952)
   D-gluconate 6-phosphate + NADP+ -> D-ribulose 5-phosphate + CO2 + NADPH  (cytosol)
   Genes: (THAPSDRAFT_33343) or (THAPSDRAFT_413) or (THAPSDRAFT_23275) or (THAPSDRAFT_2669) or (THAPSDRAFT_268338) or (THAPSDRAFT_40073) or (THAPS_17039)

Genes: THAPSDRAFT_5080, THAPSDRAFT_34514, THAPSDRAFT_10378, THAPSDRAFT_25656, THAPSDRAFT_22967, THAPSDRAFT_35186, THAPSDRAFT_36419, THAPSDRAFT_33343, THAPSDRAFT_413, THAPSDRAFT_23275, THAPSDRAFT_2669, THAPSDRAFT_268338, THAPSDRAFT_40073, THAPS_17039